Fatty acid metabolism - Burkholderia humptydooensis FDAARGOS_899
KEGG pathway bhg01212
Organism: Burkholderia humptydooensis FDAARGOS_899 (Prokaryotes > Bacteria > Betaproteobacteria > Burkholderia)
Derived from the reference map by orthology, which does not show that the pathway is active here.
Class: Pathway map

## Fatty acid biosynthesis, elongation (module M00083, complete in this genome)
1) Acetyl-[acyl-carrier protein] + Malonyl-[acyl-carrier protein] => Acetoacetyl-[acp]. Acetyl-[acyl-carrier protein] + Malonyl-[acyl-carrier protein] <=> Acetoacetyl-[acp] + CO2 + Acyl-carrier protein (R04355, EC 2.3.1.179). Catalysed by 3-oxoacyl-[acyl-carrier-protein] synthase II: fabF (I6G56_14420).
2) Acetoacetyl-[acp] => (3R)-3-Hydroxybutanoyl-[acyl-carrier protein]. (3R)-3-Hydroxybutanoyl-[acyl-carrier protein] + NADP+ <=> Acetoacetyl-[acp] + NADPH + H+ (R04533, EC 1.1.1.100). Catalysed by 3-oxoacyl-[acyl-carrier protein] reductase: I6G56_06145, I6G56_06895, fabG (I6G56_14430), I6G56_23650.
3) (3R)-3-Hydroxybutanoyl-[acyl-carrier protein] => But-2-enoyl-[acyl-carrier protein]. (3R)-3-Hydroxybutanoyl-[acyl-carrier protein] <=> But-2-enoyl-[acyl-carrier protein] + H2O (R04428, EC 4.2.1.59). Catalysed by 3-hydroxyacyl-[acyl-carrier-protein] dehydratase: fabZ (I6G56_12990).
4) But-2-enoyl-[acyl-carrier protein] => Butyryl-[acp]. Butyryl-[acp] + NAD+ <=> But-2-enoyl-[acyl-carrier protein] + NADH + H+ (R04429, EC 1.3.1.9). Catalysed by enoyl-[acyl-carrier protein] reductase I: fabI (I6G56_13290), fabI (I6G56_24430); enoyl-[acyl-carrier protein] reductase / trans-2-enoyl-CoA reductase (NAD+): I6G56_09070. Alternatively: Butyryl-[acp] + NADP+ <=> But-2-enoyl-[acyl-carrier protein] + NADPH + H+ (R04430, EC 1.3.1.10). Catalysed by enoyl-[acyl-carrier protein] reductase I: fabI.
5) Butyryl-[acp] + Malonyl-[acyl-carrier protein] => 3-Oxohexanoyl-[acp]. Butyryl-[acp] + Malonyl-[acyl-carrier protein] <=> 3-Oxohexanoyl-[acp] + CO2 + Acyl-carrier protein (R04952, EC 2.3.1.179). Catalysed by 3-oxoacyl-[acyl-carrier-protein] synthase II: fabF.
6) 3-Oxohexanoyl-[acp] => (3R)-3-Hydroxyhexanoyl-[acyl-carrier protein]. (3R)-3-Hydroxyhexanoyl-[acyl-carrier protein] + NADP+ <=> 3-Oxohexanoyl-[acp] + NADPH + H+ (R04953, EC 1.1.1.100). Catalysed by 3-oxoacyl-[acyl-carrier protein] reductase: I6G56_06145, I6G56_06895, fabG, I6G56_23650.
7) (3R)-3-Hydroxyhexanoyl-[acyl-carrier protein] => trans-Hex-2-enoyl-[acp]. (3R)-3-Hydroxyhexanoyl-[acyl-carrier protein] <=> trans-Hex-2-enoyl-[acp] + H2O (R04954, EC 4.2.1.59). Catalysed by 3-hydroxyacyl-[acyl-carrier-protein] dehydratase: fabZ.
8) trans-Hex-2-enoyl-[acp] => Hexanoyl-[acp]. Hexanoyl-[acp] + NAD+ <=> trans-Hex-2-enoyl-[acp] + NADH + H+ (R04955, EC 1.3.1.9). Catalysed by enoyl-[acyl-carrier protein] reductase I: fabI; enoyl-[acyl-carrier protein] reductase / trans-2-enoyl-CoA reductase (NAD+): I6G56_09070. Alternatively: Hexanoyl-[acp] + NADP+ <=> trans-Hex-2-enoyl-[acp] + NADPH + H+ (R04956, EC 1.3.1.10). Catalysed by enoyl-[acyl-carrier protein] reductase I: fabI.
9) Hexanoyl-[acp] + Malonyl-[acyl-carrier protein] => 3-Oxooctanoyl-[acp]. Hexanoyl-[acp] + Malonyl-[acyl-carrier protein] <=> 3-Oxooctanoyl-[acp] + CO2 + Acyl-carrier protein (R04957, EC 2.3.1.179). Catalysed by 3-oxoacyl-[acyl-carrier-protein] synthase II: fabF.
10) 3-Oxooctanoyl-[acp] => (3R)-3-Hydroxyoctanoyl-[acyl-carrier protein]. (3R)-3-Hydroxyoctanoyl-[acyl-carrier protein] + NADP+ <=> 3-Oxooctanoyl-[acp] + NADPH + H+ (R04536, EC 1.1.1.100). Catalysed by 3-oxoacyl-[acyl-carrier protein] reductase: I6G56_06145, I6G56_06895, fabG, I6G56_23650.
11) (3R)-3-Hydroxyoctanoyl-[acyl-carrier protein] => trans-Oct-2-enoyl-[acp]. (3R)-3-Hydroxyoctanoyl-[acyl-carrier protein] <=> trans-Oct-2-enoyl-[acp] + H2O (R04537, EC 4.2.1.59). Catalysed by 3-hydroxyacyl-[acyl-carrier-protein] dehydratase: fabZ.
12) trans-Oct-2-enoyl-[acp] => Octanoyl-[acp]. Octanoyl-[acp] + NAD+ <=> trans-Oct-2-enoyl-[acp] + NADH + H+ (R04958, EC 1.3.1.9). Catalysed by enoyl-[acyl-carrier protein] reductase I: fabI; enoyl-[acyl-carrier protein] reductase / trans-2-enoyl-CoA reductase (NAD+): I6G56_09070. Alternatively: Octanoyl-[acp] + NADP+ <=> trans-Oct-2-enoyl-[acp] + NADPH + H+ (R04959, EC 1.3.1.10). Catalysed by enoyl-[acyl-carrier protein] reductase I: fabI.
13) Octanoyl-[acp] + Malonyl-[acyl-carrier protein] => 3-Oxodecanoyl-[acp]. Octanoyl-[acp] + Malonyl-[acyl-carrier protein] <=> 3-Oxodecanoyl-[acp] + CO2 + Acyl-carrier protein (R04960, EC 2.3.1.179). Catalysed by 3-oxoacyl-[acyl-carrier-protein] synthase II: fabF.
14) 3-Oxodecanoyl-[acp] => (3R)-3-Hydroxydecanoyl-[acyl-carrier protein]. (3R)-3-Hydroxydecanoyl-[acyl-carrier protein] + NADP+ <=> 3-Oxodecanoyl-[acp] + NADPH (R04534, EC 1.1.1.100). Catalysed by 3-oxoacyl-[acyl-carrier protein] reductase: I6G56_06145, I6G56_06895, fabG, I6G56_23650.
15) (3R)-3-Hydroxydecanoyl-[acyl-carrier protein] => trans-Dec-2-enoyl-[acp]. (3R)-3-Hydroxydecanoyl-[acyl-carrier protein] <=> trans-Dec-2-enoyl-[acp] + H2O (R04535, EC 4.2.1.59). Catalysed by 3-hydroxyacyl-[acyl-carrier-protein] dehydratase: fabZ.
16) trans-Dec-2-enoyl-[acp] => Decanoyl-[acp]. Decanoyl-[acp] + NAD+ <=> trans-Dec-2-enoyl-[acp] + NADH + H+ (R04961, EC 1.3.1.9). Catalysed by enoyl-[acyl-carrier protein] reductase I: fabI; enoyl-[acyl-carrier protein] reductase / trans-2-enoyl-CoA reductase (NAD+): I6G56_09070. Alternatively: Decanoyl-[acp] + NADP+ <=> trans-Dec-2-enoyl-[acp] + NADPH + H+ (R04962, EC 1.3.1.10). Catalysed by enoyl-[acyl-carrier protein] reductase I: fabI.
17) Decanoyl-[acp] + Malonyl-[acyl-carrier protein] => 3-Oxododecanoyl-[acp]. Decanoyl-[acp] + Malonyl-[acyl-carrier protein] <=> 3-Oxododecanoyl-[acp] + CO2 + Acyl-carrier protein (R04963, EC 2.3.1.179). Catalysed by 3-oxoacyl-[acyl-carrier-protein] synthase II: fabF.
18) 3-Oxododecanoyl-[acp] => (3R)-3-Hydroxydodecanoyl-[acyl-carrier protein]. (3R)-3-Hydroxydodecanoyl-[acyl-carrier protein] + NADP+ <=> 3-Oxododecanoyl-[acp] + NADPH + H+ (R04964, EC 1.1.1.100). Catalysed by 3-oxoacyl-[acyl-carrier protein] reductase: I6G56_06145, I6G56_06895, fabG, I6G56_23650.
19) (3R)-3-Hydroxydodecanoyl-[acyl-carrier protein] => trans-Dodec-2-enoyl-[acp]. (3R)-3-Hydroxydodecanoyl-[acyl-carrier protein] <=> trans-Dodec-2-enoyl-[acp] + H2O (R04965, EC 4.2.1.59). Catalysed by 3-hydroxyacyl-[acyl-carrier-protein] dehydratase: fabZ.
20) trans-Dodec-2-enoyl-[acp] => Dodecanoyl-[acyl-carrier protein]. Dodecanoyl-[acyl-carrier protein] + NAD+ <=> trans-Dodec-2-enoyl-[acp] + NADH + H+ (R04724, EC 1.3.1.9). Catalysed by enoyl-[acyl-carrier protein] reductase I: fabI; enoyl-[acyl-carrier protein] reductase / trans-2-enoyl-CoA reductase (NAD+): I6G56_09070. Alternatively: Dodecanoyl-[acyl-carrier protein] + NADP+ <=> trans-Dodec-2-enoyl-[acp] + NADPH + H+ (R04725, EC 1.3.1.10). Catalysed by enoyl-[acyl-carrier protein] reductase I: fabI.
21) Dodecanoyl-[acyl-carrier protein] + Malonyl-[acyl-carrier protein] => 3-Oxotetradecanoyl-[acp]. Dodecanoyl-[acyl-carrier protein] + Malonyl-[acyl-carrier protein] <=> 3-Oxotetradecanoyl-[acp] + CO2 + Acyl-carrier protein (R04726, EC 2.3.1.179). Catalysed by 3-oxoacyl-[acyl-carrier-protein] synthase II: fabF.
22) 3-Oxotetradecanoyl-[acp] => (3R)-3-Hydroxytetradecanoyl-[acyl-carrier protein]. (3R)-3-Hydroxytetradecanoyl-[acyl-carrier protein] + NADP+ <=> 3-Oxotetradecanoyl-[acp] + NADPH + H+ (R04566, EC 1.1.1.100). Catalysed by 3-oxoacyl-[acyl-carrier protein] reductase: I6G56_06145, I6G56_06895, fabG, I6G56_23650.
23) (3R)-3-Hydroxytetradecanoyl-[acyl-carrier protein] => trans-Tetradec-2-enoyl-[acp]. (3R)-3-Hydroxytetradecanoyl-[acyl-carrier protein] <=> trans-Tetradec-2-enoyl-[acp] + H2O (R04568, EC 4.2.1.59). Catalysed by 3-hydroxyacyl-[acyl-carrier-protein] dehydratase: fabZ.
24) trans-Tetradec-2-enoyl-[acp] => Tetradecanoyl-[acp]. Tetradecanoyl-[acp] + NAD+ <=> trans-Tetradec-2-enoyl-[acp] + NADH + H+ (R04966, EC 1.3.1.9). Catalysed by enoyl-[acyl-carrier protein] reductase I: fabI; enoyl-[acyl-carrier protein] reductase / trans-2-enoyl-CoA reductase (NAD+): I6G56_09070. Alternatively: Tetradecanoyl-[acp] + NADP+ <=> trans-Tetradec-2-enoyl-[acp] + NADPH + H+ (R04967, EC 1.3.1.10). Catalysed by enoyl-[acyl-carrier protein] reductase I: fabI.
25) Tetradecanoyl-[acp] + Malonyl-[acyl-carrier protein] => 3-Oxohexadecanoyl-[acp]. Tetradecanoyl-[acp] + Malonyl-[acyl-carrier protein] <=> 3-Oxohexadecanoyl-[acp] + CO2 + Acyl-carrier protein (R04968, EC 2.3.1.179). Catalysed by 3-oxoacyl-[acyl-carrier-protein] synthase II: fabF.
26) 3-Oxohexadecanoyl-[acp] => (3R)-3-Hydroxypalmitoyl-[acyl-carrier protein]. (3R)-3-Hydroxypalmitoyl-[acyl-carrier protein] + NADP+ <=> 3-Oxohexadecanoyl-[acp] + NADPH + H+ (R04543, EC 1.1.1.100). Catalysed by 3-oxoacyl-[acyl-carrier protein] reductase: I6G56_06145, I6G56_06895, fabG, I6G56_23650.
27) (3R)-3-Hydroxypalmitoyl-[acyl-carrier protein] => trans-Hexadec-2-enoyl-[acp]. (3R)-3-Hydroxypalmitoyl-[acyl-carrier protein] <=> trans-Hexadec-2-enoyl-[acp] + H2O (R04544, EC 4.2.1.59). Catalysed by 3-hydroxyacyl-[acyl-carrier-protein] dehydratase: fabZ.
28) trans-Hexadec-2-enoyl-[acp] => Hexadecanoyl-[acp]. Hexadecanoyl-[acp] + NAD+ <=> trans-Hexadec-2-enoyl-[acp] + NADH + H+ (R04969, EC 1.3.1.9). Catalysed by enoyl-[acyl-carrier protein] reductase I: fabI; enoyl-[acyl-carrier protein] reductase / trans-2-enoyl-CoA reductase (NAD+): I6G56_09070. Alternatively: Hexadecanoyl-[acp] + NADP+ <=> trans-Hexadec-2-enoyl-[acp] + NADPH + H+ (R04970, EC 1.3.1.10). Catalysed by enoyl-[acyl-carrier protein] reductase I: fabI.

## beta-Oxidation (module M00087, complete in this genome)
1) Palmitoyl-CoA => trans-Hexadec-2-enoyl-CoA. Palmitoyl-CoA + FAD <=> trans-Hexadec-2-enoyl-CoA + FADH2 (R01279, EC 1.3.8.7, 1.3.8.8). Catalysed by acyl-CoA dehydrogenase: I6G56_01260, I6G56_04255, I6G56_07230, I6G56_08980, I6G56_27270, I6G56_28175, I6G56_28250; long-chain-acyl-CoA dehydrogenase: I6G56_01800.
2) trans-Hexadec-2-enoyl-CoA <=> (S)-3-Hydroxyhexadecanoyl-CoA. (S)-3-Hydroxyhexadecanoyl-CoA <=> trans-Hexadec-2-enoyl-CoA + H2O (R04738, EC 4.2.1.17). Catalysed by enoyl-CoA hydratase: I6G56_18040; 3-hydroxyacyl-CoA dehydrogenase / enoyl-CoA hydratase / 3-hydroxybutyryl-CoA epimerase: I6G56_01810.
3) (S)-3-Hydroxyhexadecanoyl-CoA <=> 3-Oxopalmitoyl-CoA. (S)-3-Hydroxyhexadecanoyl-CoA + NAD+ <=> 3-Oxopalmitoyl-CoA + NADH + H+ (R04737, EC 1.1.1.35). Catalysed by 3-hydroxyacyl-CoA dehydrogenase / enoyl-CoA hydratase / 3-hydroxybutyryl-CoA epimerase: I6G56_01810; 3-hydroxyacyl-CoA dehydrogenase: I6G56_03535, I6G56_04435, I6G56_12460.
4) 3-Oxopalmitoyl-CoA <=> Tetradecanoyl-CoA + Acetyl-CoA. Tetradecanoyl-CoA + Acetyl-CoA <=> CoA + 3-Oxopalmitoyl-CoA (R03991, EC 2.3.1.16). Catalysed by acetyl-CoA acyltransferase: I6G56_12450, I6G56_04440.
5) Tetradecanoyl-CoA => trans-Tetradec-2-enoyl-CoA. Tetradecanoyl-CoA + FAD <=> trans-Tetradec-2-enoyl-CoA + FADH2 (R03990, EC 1.3.8.7, 1.3.8.8). Catalysed by acyl-CoA dehydrogenase: I6G56_01260, I6G56_04255, I6G56_07230, I6G56_08980, I6G56_27270, I6G56_28175, I6G56_28250; long-chain-acyl-CoA dehydrogenase: I6G56_01800.
6) trans-Tetradec-2-enoyl-CoA <=> (S)-3-Hydroxytetradecanoyl-CoA. (S)-3-Hydroxytetradecanoyl-CoA <=> trans-Tetradec-2-enoyl-CoA + H2O (R04740, EC 4.2.1.17). Catalysed by enoyl-CoA hydratase: I6G56_18040; 3-hydroxyacyl-CoA dehydrogenase / enoyl-CoA hydratase / 3-hydroxybutyryl-CoA epimerase: I6G56_01810.
7) (S)-3-Hydroxytetradecanoyl-CoA <=> 3-Oxotetradecanoyl-CoA. (S)-3-Hydroxytetradecanoyl-CoA + NAD+ <=> 3-Oxotetradecanoyl-CoA + NADH (R04739, EC 1.1.1.35). Catalysed by 3-hydroxyacyl-CoA dehydrogenase / enoyl-CoA hydratase / 3-hydroxybutyryl-CoA epimerase: I6G56_01810; 3-hydroxyacyl-CoA dehydrogenase: I6G56_03535, I6G56_04435, I6G56_12460.
8) 3-Oxotetradecanoyl-CoA <=> Lauroyl-CoA + Acetyl-CoA. Lauroyl-CoA + Acetyl-CoA <=> CoA + 3-Oxotetradecanoyl-CoA (R03858, EC 2.3.1.16). Catalysed by acetyl-CoA acyltransferase: I6G56_12450, I6G56_04440.
9) Lauroyl-CoA => 2-trans-Dodecenoyl-CoA. Lauroyl-CoA + FAD <=> 2-trans-Dodecenoyl-CoA + FADH2 (R03857, EC 1.3.8.7, 1.3.8.8). Catalysed by acyl-CoA dehydrogenase: I6G56_01260, I6G56_04255, I6G56_07230, I6G56_08980, I6G56_27270, I6G56_28175, I6G56_28250; long-chain-acyl-CoA dehydrogenase: I6G56_01800.
10) 2-trans-Dodecenoyl-CoA <=> (S)-3-Hydroxydodecanoyl-CoA. (S)-3-Hydroxydodecanoyl-CoA <=> 2-trans-Dodecenoyl-CoA + H2O (R04170, EC 4.2.1.17). Catalysed by enoyl-CoA hydratase: I6G56_18040; 3-hydroxyacyl-CoA dehydrogenase / enoyl-CoA hydratase / 3-hydroxybutyryl-CoA epimerase: I6G56_01810.
11) (S)-3-Hydroxydodecanoyl-CoA <=> 3-Oxododecanoyl-CoA. (S)-3-Hydroxydodecanoyl-CoA + NAD+ <=> 3-Oxododecanoyl-CoA + NADH + H+ (R04741, EC 1.1.1.35). Catalysed by 3-hydroxyacyl-CoA dehydrogenase / enoyl-CoA hydratase / 3-hydroxybutyryl-CoA epimerase: I6G56_01810; 3-hydroxyacyl-CoA dehydrogenase: I6G56_03535, I6G56_04435, I6G56_12460.
12) 3-Oxododecanoyl-CoA <=> Decanoyl-CoA + Acetyl-CoA. Decanoyl-CoA + Acetyl-CoA <=> CoA + 3-Oxododecanoyl-CoA (R04742, EC 2.3.1.16). Catalysed by acetyl-CoA acyltransferase: I6G56_12450, I6G56_04440.
13) Decanoyl-CoA => trans-Dec-2-enoyl-CoA. Decanoyl-CoA + FAD <=> trans-Dec-2-enoyl-CoA + FADH2 (R04754, EC 1.3.8.7, 1.3.8.8). Catalysed by acyl-CoA dehydrogenase: I6G56_01260, I6G56_04255, I6G56_07230, I6G56_08980, I6G56_27270, I6G56_28175, I6G56_28250; long-chain-acyl-CoA dehydrogenase: I6G56_01800.
14) trans-Dec-2-enoyl-CoA <=> (S)-Hydroxydecanoyl-CoA. (S)-Hydroxydecanoyl-CoA <=> trans-Dec-2-enoyl-CoA + H2O (R04744, EC 4.2.1.17). Catalysed by enoyl-CoA hydratase: I6G56_18040; 3-hydroxyacyl-CoA dehydrogenase / enoyl-CoA hydratase / 3-hydroxybutyryl-CoA epimerase: I6G56_01810.
15) (S)-Hydroxydecanoyl-CoA <=> 3-Oxodecanoyl-CoA. (S)-Hydroxydecanoyl-CoA + NAD+ <=> 3-Oxodecanoyl-CoA + NADH + H+ (R04743, EC 1.1.1.35). Catalysed by 3-hydroxyacyl-CoA dehydrogenase: I6G56_03535, I6G56_04435, I6G56_12460.
16) 3-Oxodecanoyl-CoA <=> Octanoyl-CoA + Acetyl-CoA. Octanoyl-CoA + Acetyl-CoA <=> CoA + 3-Oxodecanoyl-CoA (R03778, EC 2.3.1.16). Catalysed by acetyl-CoA acyltransferase: I6G56_12450, I6G56_04440.
17) Octanoyl-CoA => trans-Oct-2-enoyl-CoA. Octanoyl-CoA + FAD <=> trans-Oct-2-enoyl-CoA + FADH2 (R03777, EC 1.3.8.7, 1.3.8.8). Catalysed by acyl-CoA dehydrogenase: I6G56_01260, I6G56_04255, I6G56_07230, I6G56_08980, I6G56_27270, I6G56_28175, I6G56_28250; long-chain-acyl-CoA dehydrogenase: I6G56_01800.
18) trans-Oct-2-enoyl-CoA <=> (S)-3-Hydroxyoctanoyl-CoA. (S)-3-Hydroxyoctanoyl-CoA <=> trans-Oct-2-enoyl-CoA + H2O (R04746, EC 4.2.1.17). Catalysed by enoyl-CoA hydratase: I6G56_18040; 3-hydroxyacyl-CoA dehydrogenase / enoyl-CoA hydratase / 3-hydroxybutyryl-CoA epimerase: I6G56_01810.
19) (S)-3-Hydroxyoctanoyl-CoA <=> 3-Oxooctanoyl-CoA. (S)-3-Hydroxyoctanoyl-CoA + NAD+ <=> 3-Oxooctanoyl-CoA + NADH + H+ (R04745, EC 1.1.1.35). Catalysed by 3-hydroxyacyl-CoA dehydrogenase / enoyl-CoA hydratase / 3-hydroxybutyryl-CoA epimerase: I6G56_01810; 3-hydroxyacyl-CoA dehydrogenase: I6G56_03535, I6G56_04435, I6G56_12460.
20) 3-Oxooctanoyl-CoA <=> Hexanoyl-CoA + Acetyl-CoA. Hexanoyl-CoA + Acetyl-CoA <=> CoA + 3-Oxooctanoyl-CoA (R04747, EC 2.3.1.16). Catalysed by acetyl-CoA acyltransferase: I6G56_12450, I6G56_04440.
21) Hexanoyl-CoA => trans-Hex-2-enoyl-CoA. Hexanoyl-CoA + FAD <=> trans-Hex-2-enoyl-CoA + FADH2 (R04751, EC 1.3.8.7, 1.3.8.8). Catalysed by acyl-CoA dehydrogenase: I6G56_01260, I6G56_04255, I6G56_07230, I6G56_08980, I6G56_27270, I6G56_28175, I6G56_28250; long-chain-acyl-CoA dehydrogenase: I6G56_01800.
22) trans-Hex-2-enoyl-CoA <=> (S)-Hydroxyhexanoyl-CoA. (S)-Hydroxyhexanoyl-CoA <=> trans-Hex-2-enoyl-CoA + H2O (R04749, EC 4.2.1.17). Catalysed by enoyl-CoA hydratase: I6G56_18040; 3-hydroxyacyl-CoA dehydrogenase / enoyl-CoA hydratase / 3-hydroxybutyryl-CoA epimerase: I6G56_01810.
23) (S)-Hydroxyhexanoyl-CoA <=> 3-Oxohexanoyl-CoA. (S)-Hydroxyhexanoyl-CoA + NAD+ <=> 3-Oxohexanoyl-CoA + NADH + H+ (R04748, EC 1.1.1.35). Catalysed by 3-hydroxyacyl-CoA dehydrogenase / enoyl-CoA hydratase / 3-hydroxybutyryl-CoA epimerase: I6G56_01810; 3-hydroxyacyl-CoA dehydrogenase: I6G56_03535, I6G56_04435, I6G56_12460.
24) 3-Oxohexanoyl-CoA <=> Butanoyl-CoA + Acetyl-CoA. Acetyl-CoA + Butanoyl-CoA <=> CoA + 3-Oxohexanoyl-CoA (R01177, EC 2.3.1.16, 2.3.1.9). Catalysed by acetyl-CoA C-acetyltransferase: I6G56_01805, I6G56_03300, I6G56_11815, I6G56_11840, I6G56_12450; acetyl-CoA acyltransferase: I6G56_12450, I6G56_04440.
25) Butanoyl-CoA <=> Crotonoyl-CoA. Butanoyl-CoA + FAD <=> FADH2 + Crotonoyl-CoA (R01175, EC 1.3.8.7). Catalysed by acyl-CoA dehydrogenase: I6G56_01260, I6G56_04255, I6G56_07230, I6G56_08980, I6G56_27270, I6G56_28175, I6G56_28250.
26) Crotonoyl-CoA <=> (S)-3-Hydroxybutanoyl-CoA. (S)-3-Hydroxybutanoyl-CoA <=> Crotonoyl-CoA + H2O (R03026, EC 4.2.1.17). Catalysed by enoyl-CoA hydratase: I6G56_18040; 3-hydroxyacyl-CoA dehydrogenase / enoyl-CoA hydratase / 3-hydroxybutyryl-CoA epimerase: I6G56_01810.
27) (S)-3-Hydroxybutanoyl-CoA <=> Acetoacetyl-CoA. (S)-3-Hydroxybutanoyl-CoA + NAD+ <=> Acetoacetyl-CoA + NADH + H+ (R01975, EC 1.1.1.35). Catalysed by 3-hydroxyacyl-CoA dehydrogenase / enoyl-CoA hydratase / 3-hydroxybutyryl-CoA epimerase: I6G56_01810; 3-hydroxyacyl-CoA dehydrogenase: I6G56_03535, I6G56_04435, I6G56_12460.
28) Acetoacetyl-CoA <=> Acetyl-CoA. 2 Acetyl-CoA <=> CoA + Acetoacetyl-CoA (R00238, EC 2.3.1.16, 2.3.1.9). Catalysed by acetyl-CoA C-acetyltransferase: I6G56_01805, I6G56_03300, I6G56_11815, I6G56_11840, I6G56_12450; acetyl-CoA acyltransferase: I6G56_12450, I6G56_04440.

## Fatty acid biosynthesis, initiation (module M00082, complete in this genome)
1) Acetyl-CoA => Malonyl-CoA. ATP + Acetyl-CoA + HCO3- <=> ADP + Orthophosphate + Malonyl-CoA (R00742, EC 6.4.1.2). Catalysed by acetyl-CoA carboxylase, biotin carboxylase subunit: accC (I6G56_17585); acetyl-CoA carboxylase carboxyl transferase subunit alpha: I6G56_13385, I6G56_24320; acetyl-CoA carboxylase carboxyl transferase subunit beta: I6G56_32010; acetyl-CoA carboxylase biotin carboxyl carrier protein: I6G56_17580.
2) Malonyl-CoA => Malonyl-[acyl-carrier protein]. Malonyl-CoA + Acyl-carrier protein <=> CoA + Malonyl-[acyl-carrier protein] (R01626, EC 2.3.1.39). Catalysed by [acyl-carrier-protein] S-malonyltransferase: mdcH (I6G56_08425), fabD (I6G56_14435).
3) From the substrate of step 1: Acetyl-CoA => Acetyl-[acyl-carrier protein]. Reaction R01624. No gene is listed for this step.
4) Acetyl-[acyl-carrier protein] + Malonyl-[acyl-carrier protein] => Acetoacetyl-[acp]. Reaction R04355 (fabF), as in step 1 of module M00083.
Alternative to steps 3-4: Acetyl-CoA + Malonyl-[acyl-carrier protein] => Acetoacetyl-[acp]. Acetyl-CoA + Malonyl-[acyl-carrier protein] <=> Acetoacetyl-[acp] + CoA + CO2 (R10707, EC 2.3.1.180). Catalysed by 3-oxoacyl-[acyl-carrier-protein] synthase III: I6G56_14440, I6G56_31555.

## Further reactions
Hexadecanoic acid => Palmitoyl-CoA. ATP + Hexadecanoic acid + CoA <=> AMP + Palmitoyl-CoA + Diphosphate (R01280, EC 6.2.1.3). Catalysed by long-chain-fatty-acid---CoA ligase: I6G56_05390, I6G56_07520, I6G56_09755, I6G56_18005, I6G56_28285.
Hexadecanoyl-[acp] => 3-Oxostearoyl-[acp]. Hexadecanoyl-[acp] + Malonyl-[acyl-carrier protein] <=> 3-Oxostearoyl-[acp] + Acyl-carrier protein + CO2 (R07762, EC 2.3.1.179). Catalysed by 3-oxoacyl-[acyl-carrier-protein] synthase II: fabF.
3-Oxostearoyl-[acp] => (3R)-3-Hydroxyoctadecanoyl-[acyl-carrier protein]. 3-Oxostearoyl-[acp] + NADPH + H+ <=> (3R)-3-Hydroxyoctadecanoyl-[acyl-carrier protein] + NADP+ (R07763, EC 1.1.1.100). Catalysed by 3-oxoacyl-[acyl-carrier protein] reductase: I6G56_06145, I6G56_06895, fabG, I6G56_23650.
(3R)-3-Hydroxyoctadecanoyl-[acyl-carrier protein] => (2E)-Octadecenoyl-[acp]. (3R)-3-Hydroxyoctadecanoyl-[acyl-carrier protein] <=> (2E)-Octadecenoyl-[acp] + H2O (R07764, EC 2.3.1.-, 4.2.1.-). Catalysed by 3-hydroxyacyl-[acyl-carrier-protein] dehydratase: fabZ.
(2E)-Octadecenoyl-[acp] => Octadecanoyl-[acyl-carrier protein]. (2E)-Octadecenoyl-[acp] + NADH + H+ <=> Octadecanoyl-[acyl-carrier protein] + NAD+ (R07765, EC 1.3.1.9). Catalysed by enoyl-[acyl-carrier protein] reductase I: fabI.
Links Stearoyl-CoA and Oleoyl-CoA. Stearoyl-CoA + 2 Ferrocytochrome b5 + Oxygen + 2 H+ <=> Oleoyl-CoA + 2 Ferricytochrome b5 + 2 H2O (R02222, EC 1.14.19.1). Catalysed by stearoyl-CoA desaturase (Delta-9 desaturase): I6G56_05655, I6G56_28310, I6G56_28325.

## Modules complete in this genome
beta-Oxidation, acyl-CoA synthesis (M00086)
Fatty acid biosynthesis, initiation (M00082)
Fatty acid biosynthesis, elongation (M00083)
beta-Oxidation (M00087)

## Related pathways
Citrate cycle (TCA cycle)
